Terpenoid backbone biosynthesis in an organism or community that the file does not name
Subsystem of M4_S151.asm1 (Gibbons-Lab/2023_cdiff_venturelli), a genome-scale metabolic model of an organism or community that the file does not name. It holds 4 reactions and 3 genes.
The model file names no subsystems; reactions are grouped by the subsystem or pathway that their identifiers have in BiGG, VMH, KEGG or MetaCyc, so a group may be only a fragment of its pathway.

1. Hydroxymethylglutaryl-CoA lyase (HMGL), EC 4.1.3.4
   Hydroxymethylglutaryl CoA → Acetoacetate + Acetyl-CoA  (cytosol)
   Genes: M4_S151_k141_21_175

2. MECDPDH4E
   2-C-methyl-D-erythritol 2,4-cyclodiphosphate + Reduced ferredoxin + H+ ⇌ Oxidized ferredoxin + 1-hydroxy-2-methyl-2-(E)-butenyl 4-diphosphate + H2O  (cytosol)
   Genes: M4_S151_k141_76_51

3. 1-hydroxy-2-methyl-2-(E)-butenyl 4-diphosphate reductase (dmpp) (DMPPS_syn), EC 1.17.1.2
   1-hydroxy-2-methyl-2-(E)-butenyl 4-diphosphate + H+ + NADPH → Dimethylallyl diphosphate + H2O + NADP+  (cytosol)
   Genes: M4_S151_k141_73_192

4. 1-hydroxy-2-methyl-2-(E)-butenyl 4-diphosphate reductase (ipdp) (IPDPS_syn), EC 1.17.1.2
   1-hydroxy-2-methyl-2-(E)-butenyl 4-diphosphate + H+ + NADPH → H2O + Isopentenyl diphosphate + NADP+  (cytosol)
   Genes: M4_S151_k141_73_192

Genes: M4_S151_k141_73_192, M4_S151_k141_21_175, M4_S151_k141_76_51